One subsystem of Gut microbiome atlas model msp_0708, a genome-scale metabolic model of Ruminococcus sp. CAG:563 (metagenomic species pangenome msp_0708): 8 reactions.
The model file names no subsystems; reactions are grouped by the subsystem or pathway that their identifiers have in BiGG, VMH, KEGG or MetaCyc, so a group may be only a fragment of its pathway.

- ATP + L-Glutamate + Tetrahydrofolate => ADP + Phosphate + H+ + THF-L-glutamate in the cytosol. Tetrahydrofolate:L-glutamate gamma-ligase (ADP-forming) (EC 6.3.2.17), no gene assigned.
- 3 H2O + 7,8-Dihydroneopterin 3'-triphosphate => 3 Phosphate + 3 H+ + Dihydroneopterin in the cytosol. 2-Amino-4-hydroxy-6-(erythro-1,2,3-trihydroxypropyl) (EC 3.1.3.1), no gene assigned.
- Dihydroneopterin <=> Glycolaldehyde + 6-hydroxymethyl dihydropterin in the cytosol. 2-Amino-4-hydroxy-6-(D-erythro-1,2,3-trihydroxypropyl)-7,8- (EC 4.1.2.25), no gene assigned.
- ABEE + 6-hydroxymethyl dihydropterin => H2O + Dihydropteroate in the cytosol. 2-Amino-4-hydroxy-6-hydroxymethyl-7,8-dihydropteridine:4- (EC 2.5.1.15), no gene assigned.
- ATP + L-Glutamate + Dihydropteroate => ADP + Phosphate + H+ + Dihydrofolate in the cytosol. 7,8-dihydropteroate:L-glutamate ligase (ADP-forming) (EC 6.3.2.12, 6.3.2.17), no gene assigned.
- ATP + 6-hydroxymethyl dihydropterin => AMP + 2-Amino-4-hydroxy-6-hydroxymethyl-7-8-dihydropteridinediphosphate in the cytosol. ATP:2-amino-4-hydroxy-6-hydroxymethyl-7,8-dihydropteridine (EC 2.7.6.3), no gene assigned.
- ABEE + 2-Amino-4-hydroxy-6-hydroxymethyl-7-8-dihydropteridinediphosphate => PPi + Dihydropteroate in the cytosol. 2-Amino-4-hydroxy-6-hydroxymethyl-7,8-dihydropteridine- (EC 2.5.1.15), no gene assigned.
- ADC => Pyruvate + H+ + ABEE in the cytosol. 4-amino-4-deoxychorismate pyruvate-lyase (EC 4.1.3.38), no gene assigned.

Subsystem: Folate biosynthesis